# Carbon metabolism - Terrisporobacter hibernicus
KEGG pathway tem01200
Organism: Terrisporobacter hibernicus (Prokaryotes > Bacteria > Clostridia > Terrisporobacter)
Genes are placed on KEGG's reference pathway by orthology. The organism may not use every step.
Only part of this genome's gene assignments is listed here.
Class: Pathway map

Carbon metabolism is the most basic aspect of life. This map presents an overall view of central carbon metabolism, where the number of carbons is shown for each compound denoted by a circle, excluding a cofactor (CoA, CoM, THF, or THMPT) that is replaced by an asterisk. The map contains carbon utilization pathways of glycolysis (map00010), pentose phosphate pathway (map00030), and citrate cycle (map00020), and six known carbon fixation pathways (map00710 and map00720) as well as some pathways of methane metabolism (map00680). The six carbon fixation pathways are: (1) reductive pentose phosphate cycle (Calvin cycle) in plants and cyanobacteria that perform oxygenic photosynthesis, (2) reductive citrate cycle in photosynthetic green sulfur bacteria and some chemolithoautotrophs, (3) 3-hydroxypropionate bi-cycle in photosynthetic green nonsulfur bacteria, two variants of 4-hydroxybutyrate pathways in Crenarchaeota called (4) hydroxypropionate-hydroxybutyrate cycle and (5) dicarboxylate-hydroxybutyrate cycle, and (6) reductive acetyl-CoA pathway in methanogenic bacteria.

Glycolysis (Embden-Meyerhof pathway), glucose => pyruvate (module M00001, complete in this genome):
(1) alpha-D-Glucose => alpha-D-Glucose 6-phosphate. ATP + alpha-D-Glucose <=> ADP + alpha-D-Glucose 6-phosphate (R01786, EC 2.7.1.2). Catalysed by glucokinase: JW646_05575.
(2) alpha-D-Glucose 6-phosphate <=> D-Fructose 6-phosphate (R13199, EC 5.3.1.9). Catalysed by glucose-6-phosphate isomerase: JW646_07645.
(3) D-Fructose 6-phosphate => D-Fructose 1,6-bisphosphate. ATP + D-Fructose 6-phosphate <=> ADP + D-Fructose 1,6-bisphosphate (R00756, EC 2.7.1.11). Catalysed by 6-phosphofructokinase 1: pfkA (JW646_07855).
(4) D-Fructose 1,6-bisphosphate <=> Glycerone phosphate + D-Glyceraldehyde 3-phosphate (R01068, EC 4.1.2.13). Catalysed by fructose-bisphosphate aldolase, class II: JW646_06185, fba (JW646_10585).
(5) Glycerone phosphate <=> D-Glyceraldehyde 3-phosphate. D-Glyceraldehyde 3-phosphate <=> Glycerone phosphate (R01015, EC 5.3.1.1). Catalysed by triosephosphate isomerase (TIM): tpiA (JW646_07225).
(6) D-Glyceraldehyde 3-phosphate <=> 3-Phospho-D-glyceroyl phosphate. D-Glyceraldehyde 3-phosphate + Orthophosphate + NAD+ <=> 3-Phospho-D-glyceroyl phosphate + NADH + H+ (R01061, EC 1.2.1.12). Catalysed by glyceraldehyde 3-phosphate dehydrogenase (phosphorylating): gap (JW646_00805), gap (JW646_07235).
(7) 3-Phospho-D-glyceroyl phosphate <=> 3-Phospho-D-glycerate. ATP + 3-Phospho-D-glycerate <=> ADP + 3-Phospho-D-glyceroyl phosphate (R01512, EC 2.7.2.3). Catalysed by phosphoglycerate kinase: JW646_07230.
(8) 3-Phospho-D-glycerate <=> 2-Phospho-D-glycerate. 2-Phospho-D-glycerate <=> 3-Phospho-D-glycerate (R01518, EC 5.4.2.12). Catalysed by 2,3-bisphosphoglycerate-independent phosphoglycerate mutase: gpmI (JW646_07220).
(9) 2-Phospho-D-glycerate <=> Phosphoenolpyruvate. 2-Phospho-D-glycerate <=> Phosphoenolpyruvate + H2O (R00658, EC 4.2.1.11). Catalysed by enolase 1/2/3: eno (JW646_07215).
(10) Phosphoenolpyruvate => Pyruvate. ATP + Pyruvate <=> ADP + Phosphoenolpyruvate (R00200, EC 2.7.1.40). Catalysed by pyruvate kinase: pyk (JW646_07210), pyk (JW646_07850).

Reductive acetyl-CoA pathway (Wood-Ljungdahl pathway) (module M00377, complete in this genome):
(1) CO2 <=> CO. CO + H2O + 2 Oxidized ferredoxin <=> CO2 + 2 Reduced ferredoxin + 2 H+ (R07157, EC 1.2.7.4). Catalysed by anaerobic carbon-monoxide dehydrogenase catalytic subunit: cooS (JW646_03340), cooS (JW646_10835), cooS (JW646_19155).
(2) From the substrate of step 1: CO2 => Formate. CO2 + Hydrogen <=> Formate (R12754, EC 1.17.98.5). Catalysed by formate dehydrogenase (hydrogenase) / hydrogen-dependent carbon dioxide reductase: fdhF (JW646_07895); iron hydrogenase HydA2: JW646_07905.
(3) Formate + Tetrahydrofolate => 10-Formyltetrahydrofolate. Tetrahydrofolate + Formate + ATP <=> ADP + Orthophosphate + 10-Formyltetrahydrofolate (R00943, EC 6.3.4.3). Catalysed by formate--tetrahydrofolate ligase: JW646_10845, JW646_11390.
(4) 10-Formyltetrahydrofolate => 5,10-Methenyltetrahydrofolate. 5,10-Methenyltetrahydrofolate + H2O <=> 10-Formyltetrahydrofolate + H+ (R01655, EC 3.5.4.9). Catalysed by methylenetetrahydrofolate dehydrogenase (NADP+) / methenyltetrahydrofolate cyclohydrolase: JW646_10855, JW646_11315; methenyltetrahydrofolate cyclohydrolase: JW646_10850, JW646_12595, JW646_19345.
(5) 5,10-Methenyltetrahydrofolate => 5,10-Methylenetetrahydrofolate. 5,10-Methylenetetrahydrofolate + NADP+ <=> 5,10-Methenyltetrahydrofolate + NADPH (R01220, EC 1.5.1.5). Catalysed by methylenetetrahydrofolate dehydrogenase (NADP+) / methenyltetrahydrofolate cyclohydrolase: JW646_10855, JW646_11315.
(6) 5,10-Methylenetetrahydrofolate => 5-Methyltetrahydrofolate. 5-Methyltetrahydrofolate + NAD+ <=> 5,10-Methylenetetrahydrofolate + NADH + H+ (R07168, EC 1.5.1.54). Catalysed by methylenetetrahydrofolate reductase (NADH): JW646_10865.
(7) CO + 5-Methyltetrahydrofolate => Tetrahydrofolate + Acetyl-CoA. 5-Methyltetrahydrofolate + Co(I) corrinoid protein + H+ <=> Methyl-Co(III) corrinoid protein + Tetrahydrofolate (R02289, EC 2.1.1.258). Catalysed by 5-methyltetrahydrofolate corrinoid/iron sulfur protein methyltransferase: JW646_10890. Then: Acetyl-CoA + Co(I) corrinoid protein + H+ <=> CO + Methyl-Co(III) corrinoid protein + CoA (R08433, EC 2.3.1.169). Catalysed by acetyl-CoA synthase: cdhC (JW646_10895). Alternatively: Tetrahydrofolate + Acetyl-CoA <=> 5-Methyltetrahydrofolate + CoA + CO (R10243, EC 2.1.1.258, 2.3.1.169). Catalysed by acetyl-CoA decarbonylase/synthase, CODH/ACS complex subunit delta: JW646_10880; acetyl-CoA decarbonylase/synthase, CODH/ACS complex subunit gamma: JW646_10885; acetyl-CoA synthase: cdhC; 5-methyltetrahydrofolate corrinoid/iron sulfur protein methyltransferase: JW646_10890.

Pentose phosphate pathway, non-oxidative phase, fructose-6P => ribose-5P (module M00007, complete in this genome):
(1) D-Fructose 6-phosphate + D-Glyceraldehyde 3-phosphate <=> D-Erythrose 4-phosphate + D-Xylulose 5-phosphate (R01067, EC 2.2.1.1). Catalysed by transketolase: JW646_08080, JW646_08085, JW646_09605, JW646_09610.
(2) D-Erythrose 4-phosphate + D-Fructose 6-phosphate <=> Sedoheptulose 7-phosphate + D-Glyceraldehyde 3-phosphate. Sedoheptulose 7-phosphate + D-Glyceraldehyde 3-phosphate <=> D-Erythrose 4-phosphate + D-Fructose 6-phosphate (R08575, EC 2.2.1.2). Catalysed by transaldolase: fsa (JW646_01450), fsa (JW646_09615).
(3) Sedoheptulose 7-phosphate + D-Glyceraldehyde 3-phosphate <=> D-Ribose 5-phosphate + D-Xylulose 5-phosphate (R01641, EC 2.2.1.1). Catalysed by transketolase: JW646_08080, JW646_08085, JW646_09605, JW646_09610.
(4) D-Xylulose 5-phosphate <=> D-Ribulose 5-phosphate. D-Ribulose 5-phosphate <=> D-Xylulose 5-phosphate (R01529, EC 5.1.3.1). Catalysed by ribulose-phosphate 3-epimerase: rpe (JW646_14360).
(5) D-Ribulose 5-phosphate <=> D-Ribose 5-phosphate. D-Ribose 5-phosphate <=> D-Ribulose 5-phosphate (R01056, EC 5.3.1.6). Catalysed by ribose 5-phosphate isomerase B: rpiB (JW646_08160).

Pyruvate oxidation, pyruvate => acetyl-CoA (module M00307, complete in this genome):
(1) Pyruvate + Thiamin diphosphate => 2-(alpha-Hydroxyethyl)thiamine diphosphate. Reaction R00014.
(2) 2-(alpha-Hydroxyethyl)thiamine diphosphate + Enzyme N6-(lipoyl)lysine => [Dihydrolipoyllysine-residue acetyltransferase] S-acetyldihydrolipoyllysine + Thiamin diphosphate. Reaction R03270.
(3) [Dihydrolipoyllysine-residue acetyltransferase] S-acetyldihydrolipoyllysine => Acetyl-CoA + Enzyme N6-(dihydrolipoyl)lysine. Reaction R02569.
  Alternative to steps 1-3: Pyruvate => Acetyl-CoA. Pyruvate + CoA + NAD+ <=> Acetyl-CoA + CO2 + NADH + H+ (R00209, EC 1.2.1.104). Catalysed by dihydrolipoyl dehydrogenase: lpdA (JW646_10870). Alternatively: 2 Reduced ferredoxin + Acetyl-CoA + CO2 + 2 H+ <=> 2 Oxidized ferredoxin + Pyruvate + CoA (R01196, EC 1.2.7.1, 1.2.7.11). Catalysed by 2-oxoglutarate/2-oxoacid ferredoxin oxidoreductase subunit alpha: vorB (JW646_04495), JW646_10045; 2-oxoglutarate/2-oxoacid ferredoxin oxidoreductase subunit beta: JW646_04490, JW646_10050; pyruvate-ferredoxin/flavodoxin oxidoreductase: nifJ (JW646_03875). Alternatively: Pyruvate + CoA + Oxidized flavodoxin <=> Acetyl-CoA + CO2 + Reduced flavodoxin (R10866, EC 1.2.8.1). Catalysed by pyruvate-ferredoxin/flavodoxin oxidoreductase: nifJ.
(4) Enzyme N6-(dihydrolipoyl)lysine => Enzyme N6-(lipoyl)lysine. Enzyme N6-(dihydrolipoyl)lysine + NAD+ <=> Enzyme N6-(lipoyl)lysine + NADH + H+ (R07618, EC 1.8.1.4). Catalysed by dihydrolipoyl dehydrogenase: lpdA.

Cysteine biosynthesis, serine => cysteine (module M00021, complete in this genome):
(1) L-Serine => O-Acetyl-L-serine. L-Serine + Acetyl-CoA <=> O-Acetyl-L-serine + CoA (R00586, EC 2.3.1.30). Catalysed by serine O-acetyltransferase: cysE (JW646_00525).
(2) O-Acetyl-L-serine + Hydrogen sulfide => L-Cysteine. O-Acetyl-L-serine + Hydrogen sulfide <=> L-Cysteine + Acetate (R00897, EC 2.5.1.47). Catalysed by cysteine synthase: cysK (JW646_00530).

Phosphate acetyltransferase-acetate kinase pathway, acetyl-CoA => acetate (module M00579, complete in this genome):
(1) Acetyl-CoA <=> Acetyl phosphate. Acetyl-CoA + Orthophosphate <=> CoA + Acetyl phosphate (R00230, EC 2.3.1.8). Catalysed by putative phosphotransacetylase: JW646_03885.
(2) Acetyl phosphate <=> Acetate. ATP + Acetate <=> ADP + Acetyl phosphate (R00315, EC 2.7.2.1). Catalysed by acetate kinase: JW646_14415.

Reductive pentose phosphate cycle (Calvin cycle) (module M00165, partly present):
(1) CO2 + D-Ribulose 1,5-bisphosphate => 3-Phospho-D-glycerate. Reaction R00024.
(2) 3-Phospho-D-glycerate <=> 3-Phospho-D-glyceroyl phosphate. Reaction R01512 (JW646_07230), as in step 7 of module M00001.
(3) 3-Phospho-D-glyceroyl phosphate <=> D-Glyceraldehyde 3-phosphate. Reaction R01061 (gap), as in step 6 of module M00001.
(4) D-Glyceraldehyde 3-phosphate <=> Glycerone phosphate. Reaction R01015 (tpiA), as in step 5 of module M00001.
(5) D-Glyceraldehyde 3-phosphate + Glycerone phosphate <=> D-Fructose 1,6-bisphosphate. Reaction R01068 (JW646_06185, fba), as in step 4 of module M00001.
(6) D-Fructose 1,6-bisphosphate => D-Fructose 6-phosphate. D-Fructose 1,6-bisphosphate + H2O <=> D-Fructose 6-phosphate + Orthophosphate (R00762, EC 3.1.3.11). Catalysed by fructose-1,6-bisphosphatase II: glpX (JW646_08205).
(7) D-Fructose 6-phosphate + D-Glyceraldehyde 3-phosphate <=> D-Erythrose 4-phosphate + D-Xylulose 5-phosphate. Reaction R01067 (JW646_08080, JW646_08085, JW646_09605, JW646_09610), as in step 1 of module M00007.
(8) D-Erythrose 4-phosphate + Glycerone phosphate => Sedoheptulose 1,7-bisphosphate. Sedoheptulose 1,7-bisphosphate <=> Glycerone phosphate + D-Erythrose 4-phosphate (R01829, EC 4.1.2.13). Catalysed by fructose-bisphosphate aldolase, class II: JW646_06185, fba.
(9) From the product of step 7: D-Erythrose 4-phosphate + D-Fructose 6-phosphate <=> Sedoheptulose 7-phosphate + D-Glyceraldehyde 3-phosphate. Reaction R08575 (fsa), as in step 2 of module M00007.
(10) From the product of step 8: Sedoheptulose 1,7-bisphosphate => Sedoheptulose 7-phosphate. Reaction R01845.
(11) Sedoheptulose 7-phosphate + D-Glyceraldehyde 3-phosphate <=> D-Ribose 5-phosphate + D-Xylulose 5-phosphate. Reaction R01641 (JW646_08080, JW646_08085, JW646_09605, JW646_09610), as in step 3 of module M00007.
(12) D-Ribose 5-phosphate <=> D-Ribulose 5-phosphate. Reaction R01056 (rpiB), as in step 5 of module M00007.
(13) From the product of step 11: D-Xylulose 5-phosphate <=> D-Ribulose 5-phosphate. Reaction R01529 (rpe), as in step 4 of module M00007.
(14) D-Ribulose 5-phosphate => D-Ribulose 1,5-bisphosphate. Reaction R01523.

Semi-phosphorylative Entner-Doudoroff pathway, gluconate => glycerate-3P (module M00308, partly present):
(1) D-Gluconic acid => 2-Dehydro-3-deoxy-D-gluconate. Reaction R01538.
(2) 2-Dehydro-3-deoxy-D-gluconate => 2-Dehydro-3-deoxy-6-phospho-D-gluconate. ATP + 2-Dehydro-3-deoxy-D-gluconate <=> ADP + 2-Dehydro-3-deoxy-6-phospho-D-gluconate (R01541, EC 2.7.1.45). Catalysed by 2-dehydro-3-deoxygluconokinase: JW646_04545.
(3) 2-Dehydro-3-deoxy-6-phospho-D-gluconate <=> D-Glyceraldehyde 3-phosphate + Pyruvate (R05605, EC 4.1.2.14). Catalysed by 2-dehydro-3-deoxyphosphogluconate aldolase / (4S)-4-hydroxy-2-oxoglutarate aldolase: JW646_04550.
(4) D-Glyceraldehyde 3-phosphate <=> 3-Phospho-D-glyceroyl phosphate. Reaction R01061 (gap), as in step 6 of module M00001.
(5) 3-Phospho-D-glyceroyl phosphate <=> 3-Phospho-D-glycerate. Reaction R01512 (JW646_07230), as in step 7 of module M00001.

Glycine cleavage system (module M00621, partly present):
(1) Glycine + Lipoylprotein <=> [Protein]-S8-aminomethyldihydrolipoyllysine + CO2 (R03425, EC 1.4.4.2). Catalysed by glycine cleavage system P protein (glycine dehydrogenase) subunit 1: gcvPA (JW646_06140); glycine cleavage system P protein (glycine dehydrogenase) subunit 2: gcvPB (JW646_06135).
(2) [Protein]-S8-aminomethyldihydrolipoyllysine + Tetrahydrofolate => Dihydrolipoylprotein + 5,10-Methylenetetrahydrofolate + Ammonia. Reaction R04125.
(3) Dihydrolipoylprotein => Lipoylprotein. Dihydrolipoylprotein + NAD+ <=> Lipoylprotein + NADH + H+ (R03815, EC 1.8.1.4). Catalysed by dihydrolipoyl dehydrogenase: lpdA.
(4) From the substrate of step 2: Glycine + Tetrahydrofolate => Ammonia + 5,10-Methylenetetrahydrofolate. Glycine + Tetrahydrofolate + NAD+ <=> 5,10-Methylenetetrahydrofolate + Ammonia + CO2 + NADH + H+ (R01221, EC 1.4.1.27). Catalysed by glycine cleavage system P protein (glycine dehydrogenase) subunit 1: gcvPA; glycine cleavage system P protein (glycine dehydrogenase) subunit 2: gcvPB; dihydrolipoyl dehydrogenase: lpdA; glycine cleavage system H protein: gcvH (JW646_10900).

Serine biosynthesis, glycerate-3P => serine (module M00020, partly present):
(1) 3-Phospho-D-glycerate => 3-Phosphonooxypyruvate. 3-Phospho-D-glycerate + NAD+ <=> 3-Phosphonooxypyruvate + NADH + H+ (R01513, EC 1.1.1.95). Catalysed by D-3-phosphoglycerate dehydrogenase / 2-oxoglutarate reductase: JW646_05440.
(2) 3-Phosphonooxypyruvate => O-Phospho-L-serine. Reaction R04173.
(3) O-Phospho-L-serine => L-Serine. O-Phospho-L-serine + H2O <=> L-Serine + Orthophosphate (R00582, EC 3.1.3.3). Catalysed by phosphoserine phosphatase: JW646_18815.

Citrate cycle, first carbon oxidation, oxaloacetate => 2-oxoglutarate (module M00010, partly present):
(1) Oxaloacetate + Acetyl-CoA <=> Citrate. Reaction R00351.
(2) Citrate => Isocitrate. Citrate <=> cis-Aconitate + H2O (R01325, EC 4.2.1.3). Catalysed by aconitate hydratase: JW646_18065. Then: Isocitrate <=> cis-Aconitate + H2O (R01900, EC 4.2.1.3). Catalysed by aconitate hydratase: JW646_18065. Alternatively: Citrate <=> Isocitrate (R01324, EC 4.2.1.3). Catalysed by aconitate hydratase: JW646_18065.
(3) Isocitrate <=> 2-Oxoglutarate. Isocitrate + NAD+ <=> 2-Oxoglutarate + CO2 + NADH + H+ (R00709, EC 1.1.1.41). Catalysed by isocitrate dehydrogenase (NAD+): JW646_18070.

Propanoyl-CoA metabolism, propanoyl-CoA => succinyl-CoA (module M00741, partly present):
(1) Propanoyl-CoA => (S)-Methylmalonyl-CoA. Reaction R01859.
(2) (S)-Methylmalonyl-CoA => (R)-Methylmalonyl-CoA. (R)-Methylmalonyl-CoA <=> (S)-Methylmalonyl-CoA (R02765, EC 5.1.99.1). Catalysed by methylmalonyl-CoA/ethylmalonyl-CoA epimerase: mce (JW646_06240).
(3) (R)-Methylmalonyl-CoA <=> Succinyl-CoA (R00833, EC 5.4.99.2). Catalysed by methylmalonyl-CoA mutase, N-terminal domain: JW646_06255; methylmalonyl-CoA mutase, C-terminal domain: JW646_06250.

Further reactions:
  Acetyl-CoA => Malonyl-CoA. ATP + Acetyl-CoA + HCO3- <=> ADP + Orthophosphate + Malonyl-CoA (R00742, EC 6.4.1.2). Catalysed by acetyl-CoA carboxylase, biotin carboxylase subunit: JW646_06535, JW646_13950; acetyl-CoA carboxylase carboxyl transferase subunit alpha: JW646_06525; acetyl-CoA carboxylase carboxyl transferase subunit beta: accD (JW646_06530); acetyl-CoA carboxylase biotin carboxyl carrier protein: accB (JW646_06545), accB (JW646_13945).
  Fumarate <=> (S)-Malate. (S)-Malate <=> Fumarate + H2O (R01082, EC 4.2.1.2). Catalysed by fumarate hydratase subunit alpha: JW646_04990; fumarate hydratase subunit beta: JW646_04985.
  Acetoacetyl-CoA <=> Acetyl-CoA. 2 Acetyl-CoA <=> CoA + Acetoacetyl-CoA (R00238, EC 2.3.1.9). Catalysed by acetyl-CoA C-acetyltransferase: JW646_12215.
  (R)-3-Hydroxybutanoyl-CoA <=> Crotonoyl-CoA. (R)-3-Hydroxybutanoyl-CoA <=> Crotonoyl-CoA + H2O (R03027, EC 4.2.1.55). Catalysed by 3-hydroxybutyryl-CoA dehydratase: JW646_12230.
  (2S)-Ethylmalonyl-CoA <=> (2R)-Ethylmalonyl-CoA (R09979, EC 5.1.99.1). Catalysed by methylmalonyl-CoA/ethylmalonyl-CoA epimerase: mce.
  Pyruvate => Phosphoenolpyruvate. ATP + Pyruvate + Orthophosphate <=> AMP + Phosphoenolpyruvate + Diphosphate (R00206, EC 2.7.9.1). Catalysed by pyruvate, orthophosphate dikinase: ppdK (JW646_13235).
  Pyruvate => Oxaloacetate. ATP + Pyruvate + HCO3- <=> ADP + Orthophosphate + Oxaloacetate (R00344, EC 6.4.1.1). Catalysed by pyruvate carboxylase: JW646_08965.
  Succinyl-CoA <=> 2-Oxoglutarate. 2 Reduced ferredoxin + Succinyl-CoA + CO2 + 2 H+ <=> 2 Oxidized ferredoxin + 2-Oxoglutarate + CoA (R01197, EC 1.2.7.11, 1.2.7.3). Catalysed by 2-oxoglutarate/2-oxoacid ferredoxin oxidoreductase subunit alpha: vorB, JW646_10045; 2-oxoglutarate/2-oxoacid ferredoxin oxidoreductase subunit beta: JW646_04490, JW646_10050; 2-oxoglutarate ferredoxin oxidoreductase subunit delta: JW646_04500, JW646_10040; 2-oxoglutarate ferredoxin oxidoreductase subunit gamma: JW646_04485, JW646_10055.
  Glycine => L-Serine. 5,10-Methylenetetrahydrofolate + Glycine + H2O <=> Tetrahydrofolate + L-Serine (R00945, EC 2.1.2.1). Catalysed by glycine hydroxymethyltransferase: JW646_06490, JW646_13865.
  (S)-Malate <=> Pyruvate. (S)-Malate + NAD+ <=> Pyruvate + CO2 + NADH + H+ (R00214, EC 1.1.1.38). Catalysed by malate dehydrogenase (oxaloacetate-decarboxylating): JW646_04980.
  CO2 <=> Formylmethanofuran. Formylmethanofuran + 2 Oxidized ferredoxin + H2O <=> Methanofuran + 2 Reduced ferredoxin + CO2 + 2 H+ (R03015, EC 1.2.7.12). Catalysed by formylmethanofuran dehydrogenase subunit E: JW646_00815, JW646_06605.
  Acetyl-CoA => 5-Methyl-5,6,7,8-tetrahydromethanopterin. Acetyl-CoA + 5,6,7,8-Tetrahydromethanopterin <=> CoA + 5-Methyl-5,6,7,8-tetrahydromethanopterin + CO (R09096). Catalysed by acetyl-CoA decarbonylase/synthase, CODH/ACS complex subunit delta: JW646_10880; acetyl-CoA decarbonylase/synthase, CODH/ACS complex subunit gamma: JW646_10885.
  Propanoyl-CoA => Propenoyl-CoA. Electron-transferring flavoprotein + Propanoyl-CoA <=> Reduced electron-transferring flavoprotein + Propenoyl-CoA (R04432, EC 1.3.8.1). Catalysed by butyryl-CoA dehydrogenase: JW646_07200.
  Glycerone => Glycerone phosphate. ATP + Glycerone <=> ADP + Glycerone phosphate (R01011, EC 2.7.1.29). Catalysed by triose/dihydroxyacetone kinase / FAD-AMP lyase (cyclizing): dhaK (JW646_17505).
  CO => Acetyl-CoA. Acetyl-CoA + Tetrahydrosarcinapterin <=> CoA + 5-Methyl-H4SPT + CO (R10219). Catalysed by acetyl-CoA decarbonylase/synthase, CODH/ACS complex subunit delta: JW646_10880; acetyl-CoA decarbonylase/synthase, CODH/ACS complex subunit gamma: JW646_10885.
  D-Ribose 5-phosphate <=> 5-Phospho-alpha-D-ribose 1-diphosphate. ATP + D-Ribose 5-phosphate <=> AMP + 5-Phospho-alpha-D-ribose 1-diphosphate (R01049, EC 2.7.6.1). Catalysed by ribose-phosphate pyrophosphokinase: JW646_08295.
  L-Glutamate => L-threo-3-Methylaspartate. L-threo-3-Methylaspartate <=> L-Glutamate (R00262, EC 5.4.99.1). Catalysed by methylaspartate mutase sigma subunit: JW646_17955; methylaspartate mutase epsilon subunit: JW646_17965.
  L-threo-3-Methylaspartate => Mesaconate. L-threo-3-Methylaspartate <=> Mesaconate + Ammonia (R03696, EC 4.3.1.2). Catalysed by methylaspartate ammonia-lyase: JW646_17970.
  Succinyl-CoA <=> Succinate. Succinyl-CoA + Acetate <=> Acetyl-CoA + Succinate (R10343, EC 2.8.3.18). Catalysed by succinyl-CoA:acetate CoA-transferase: JW646_06260.
  D-Glyceraldehyde => D-Glycerate. D-Glyceraldehyde + H2O + Oxidized ferredoxin <=> D-Glycerate + H+ + Reduced ferredoxin (R08571, EC 1.2.7.5). Catalysed by aldehyde:ferredoxin oxidoreductase: JW646_12260.
  Succinate semialdehyde <=> 4-Hydroxybutanoic acid. 4-Hydroxybutanoic acid + NAD+ <=> Succinate semialdehyde + NADH + H+ (R01644, EC 1.1.1.61). Catalysed by 4-hydroxybutyrate dehydrogenase: JW646_08030.
  Crotonoyl-CoA => Butanoyl-CoA. Butanoyl-CoA + NAD+ <=> Crotonoyl-CoA + NADH + H+ (R01171, EC 1.3.1.44). Catalysed by enoyl-[acyl-carrier protein] reductase / trans-2-enoyl-CoA reductase (NAD+): JW646_12235.
  Butanoyl-CoA => Crotonoyl-CoA. Butanoyl-CoA + FAD <=> FADH2 + Crotonoyl-CoA (R01175, EC 1.3.8.1). Catalysed by butyryl-CoA dehydrogenase: JW646_07200.
  2-Oxoglutarate => Succinyl-CoA. 2-Oxoglutarate + CoA + NAD+ <=> Succinyl-CoA + CO2 + NADH + H+ (R08549, EC 1.2.1.105). Catalysed by dihydrolipoyl dehydrogenase: lpdA.
  alpha-D-Glucose 6-phosphate <=> beta-D-Fructose 6-phosphate (R02740, EC 5.3.1.9). Catalysed by glucose-6-phosphate isomerase: JW646_07645.
  L-Serine => Ammonia + Pyruvate. L-Serine <=> Pyruvate + Ammonia (R00220, EC 4.3.1.17, 4.3.1.19). Catalysed by L-serine dehydratase: JW646_07430; threonine dehydratase: ilvA (JW646_11425), ilvA (JW646_19000).
  Formylmethanofuran => Formate. Formylmethanofuran + H2O <=> Formate + Methanofuran (R08060, EC 1.2.7.12). Catalysed by formylmethanofuran dehydrogenase subunit E: JW646_00815, JW646_06605.
  Formate => CO2. Formate + NAD+ <=> H+ + CO2 + NADH (R00519, EC 1.17.1.9). Catalysed by formate dehydrogenase major subunit: JW646_18215.

Modules complete in this genome:
  Cysteine biosynthesis, serine => cysteine (M00021)
  Glycolysis, core module involving three-carbon compounds (M00002)
  PRPP biosynthesis, ribose-5P => PRPP (M00005)
  Glycolysis (Embden-Meyerhof pathway), glucose => pyruvate (M00001)
  Reductive acetyl-CoA pathway (Wood-Ljungdahl pathway) (M00377)
  Pentose phosphate pathway, non-oxidative phase, fructose-6P => ribose-5P (M00007)
  Phosphate acetyltransferase-acetate kinase pathway, acetyl-CoA => acetate (M00579)
  Pyruvate oxidation, pyruvate => acetyl-CoA (M00307)
